Metabolic pathways - Kordia sp. SMS9 (part 1 of 7)
KEGG pathway kos01100
Organism: Kordia sp. SMS9 (Prokaryotes > Bacteria > Bacteroidota > Kordia)
The steps and any description are KEGG's general ones. This genome's genes are matched to them by orthology.
Class: Pathway map

Fatty acid biosynthesis, elongation (module M00083, complete in this genome)
(1) Acetyl-[acyl-carrier protein] + Malonyl-[acyl-carrier protein] <=> Acetoacetyl-[acp]. Acetyl-[acyl-carrier protein] + Malonyl-[acyl-carrier protein] <=> Acetoacetyl-[acp] + CO2 + Acyl-carrier protein (R04355, EC 2.3.1.179). Catalysed by 3-oxoacyl-[acyl-carrier-protein] synthase II: fabF (KORDIASMS9_00712), fabF (KORDIASMS9_00993).
(2) Acetoacetyl-[acp] <=> (3R)-3-Hydroxybutanoyl-[acyl-carrier protein]. (3R)-3-Hydroxybutanoyl-[acyl-carrier protein] + NADP+ <=> Acetoacetyl-[acp] + NADPH + H+ (R04533, EC 1.1.1.100). Catalysed by 3-oxoacyl-[acyl-carrier protein] reductase: KORDIASMS9_00168, bacG (KORDIASMS9_02223), linC (KORDIASMS9_02857), fabG (KORDIASMS9_03476).
(3) (3R)-3-Hydroxybutanoyl-[acyl-carrier protein] <=> But-2-enoyl-[acyl-carrier protein]. (3R)-3-Hydroxybutanoyl-[acyl-carrier protein] <=> But-2-enoyl-[acyl-carrier protein] + H2O (R04428, EC 4.2.1.59). Catalysed by UDP-3-O-[3-hydroxymyristoyl] N-acetylglucosamine deacetylase / 3-hydroxyacyl-[acyl-carrier-protein] dehydratase: lpxC (KORDIASMS9_03469).
(4) But-2-enoyl-[acyl-carrier protein] <=> Butyryl-[acp]. Butyryl-[acp] + NAD+ <=> But-2-enoyl-[acyl-carrier protein] + NADH + H+ (R04429, EC 1.3.1.9). Catalysed by enoyl-[acyl-carrier protein] reductase I: fabI (KORDIASMS9_03230); enoyl-[acyl-carrier protein] reductase II: KORDIASMS9_02499. Alternatively: Butyryl-[acp] + NADP+ <=> But-2-enoyl-[acyl-carrier protein] + NADPH + H+ (R04430, EC 1.3.1.10). Catalysed by enoyl-[acyl-carrier protein] reductase I: fabI.
(5) Butyryl-[acp] + Malonyl-[acyl-carrier protein] <=> 3-Oxohexanoyl-[acp]. Butyryl-[acp] + Malonyl-[acyl-carrier protein] <=> 3-Oxohexanoyl-[acp] + CO2 + Acyl-carrier protein (R04952, EC 2.3.1.179). Catalysed by 3-oxoacyl-[acyl-carrier-protein] synthase II: fabF.
(6) 3-Oxohexanoyl-[acp] <=> (3R)-3-Hydroxyhexanoyl-[acyl-carrier protein]. (3R)-3-Hydroxyhexanoyl-[acyl-carrier protein] + NADP+ <=> 3-Oxohexanoyl-[acp] + NADPH + H+ (R04953, EC 1.1.1.100). Catalysed by 3-oxoacyl-[acyl-carrier protein] reductase: KORDIASMS9_00168, bacG, linC, fabG.
(7) (3R)-3-Hydroxyhexanoyl-[acyl-carrier protein] <=> trans-Hex-2-enoyl-[acp]. (3R)-3-Hydroxyhexanoyl-[acyl-carrier protein] <=> trans-Hex-2-enoyl-[acp] + H2O (R04954, EC 4.2.1.59). Catalysed by UDP-3-O-[3-hydroxymyristoyl] N-acetylglucosamine deacetylase / 3-hydroxyacyl-[acyl-carrier-protein] dehydratase: lpxC.
(8) trans-Hex-2-enoyl-[acp] <=> Hexanoyl-[acp]. Hexanoyl-[acp] + NAD+ <=> trans-Hex-2-enoyl-[acp] + NADH + H+ (R04955, EC 1.3.1.9). Catalysed by enoyl-[acyl-carrier protein] reductase I: fabI; enoyl-[acyl-carrier protein] reductase II: KORDIASMS9_02499. Alternatively: Hexanoyl-[acp] + NADP+ <=> trans-Hex-2-enoyl-[acp] + NADPH + H+ (R04956, EC 1.3.1.10). Catalysed by enoyl-[acyl-carrier protein] reductase I: fabI.
(9) Hexanoyl-[acp] + Malonyl-[acyl-carrier protein] <=> 3-Oxooctanoyl-[acp]. Hexanoyl-[acp] + Malonyl-[acyl-carrier protein] <=> 3-Oxooctanoyl-[acp] + CO2 + Acyl-carrier protein (R04957, EC 2.3.1.179). Catalysed by 3-oxoacyl-[acyl-carrier-protein] synthase II: fabF.
(10) 3-Oxooctanoyl-[acp] <=> (3R)-3-Hydroxyoctanoyl-[acyl-carrier protein]. (3R)-3-Hydroxyoctanoyl-[acyl-carrier protein] + NADP+ <=> 3-Oxooctanoyl-[acp] + NADPH + H+ (R04536, EC 1.1.1.100). Catalysed by 3-oxoacyl-[acyl-carrier protein] reductase: KORDIASMS9_00168, bacG, linC, fabG.
(11) (3R)-3-Hydroxyoctanoyl-[acyl-carrier protein] <=> trans-Oct-2-enoyl-[acp]. (3R)-3-Hydroxyoctanoyl-[acyl-carrier protein] <=> trans-Oct-2-enoyl-[acp] + H2O (R04537, EC 4.2.1.59). Catalysed by UDP-3-O-[3-hydroxymyristoyl] N-acetylglucosamine deacetylase / 3-hydroxyacyl-[acyl-carrier-protein] dehydratase: lpxC.
(12) trans-Oct-2-enoyl-[acp] <=> Octanoyl-[acp]. Octanoyl-[acp] + NAD+ <=> trans-Oct-2-enoyl-[acp] + NADH + H+ (R04958, EC 1.3.1.9). Catalysed by enoyl-[acyl-carrier protein] reductase I: fabI; enoyl-[acyl-carrier protein] reductase II: KORDIASMS9_02499. Alternatively: Octanoyl-[acp] + NADP+ <=> trans-Oct-2-enoyl-[acp] + NADPH + H+ (R04959, EC 1.3.1.10). Catalysed by enoyl-[acyl-carrier protein] reductase I: fabI.
(13) Octanoyl-[acp] + Malonyl-[acyl-carrier protein] <=> 3-Oxodecanoyl-[acp]. Octanoyl-[acp] + Malonyl-[acyl-carrier protein] <=> 3-Oxodecanoyl-[acp] + CO2 + Acyl-carrier protein (R04960, EC 2.3.1.179). Catalysed by 3-oxoacyl-[acyl-carrier-protein] synthase II: fabF.
(14) 3-Oxodecanoyl-[acp] <=> (3R)-3-Hydroxydecanoyl-[acyl-carrier protein]. (3R)-3-Hydroxydecanoyl-[acyl-carrier protein] + NADP+ <=> 3-Oxodecanoyl-[acp] + NADPH (R04534, EC 1.1.1.100). Catalysed by 3-oxoacyl-[acyl-carrier protein] reductase: KORDIASMS9_00168, bacG, linC, fabG.
(15) (3R)-3-Hydroxydecanoyl-[acyl-carrier protein] <=> trans-Dec-2-enoyl-[acp]. (3R)-3-Hydroxydecanoyl-[acyl-carrier protein] <=> trans-Dec-2-enoyl-[acp] + H2O (R04535, EC 4.2.1.59). Catalysed by UDP-3-O-[3-hydroxymyristoyl] N-acetylglucosamine deacetylase / 3-hydroxyacyl-[acyl-carrier-protein] dehydratase: lpxC.
(16) trans-Dec-2-enoyl-[acp] <=> Decanoyl-[acp]. Decanoyl-[acp] + NAD+ <=> trans-Dec-2-enoyl-[acp] + NADH + H+ (R04961, EC 1.3.1.9). Catalysed by enoyl-[acyl-carrier protein] reductase I: fabI; enoyl-[acyl-carrier protein] reductase II: KORDIASMS9_02499. Alternatively: Decanoyl-[acp] + NADP+ <=> trans-Dec-2-enoyl-[acp] + NADPH + H+ (R04962, EC 1.3.1.10). Catalysed by enoyl-[acyl-carrier protein] reductase I: fabI.
(17) Decanoyl-[acp] + Malonyl-[acyl-carrier protein] <=> 3-Oxododecanoyl-[acp]. Decanoyl-[acp] + Malonyl-[acyl-carrier protein] <=> 3-Oxododecanoyl-[acp] + CO2 + Acyl-carrier protein (R04963, EC 2.3.1.179). Catalysed by 3-oxoacyl-[acyl-carrier-protein] synthase II: fabF.
(18) 3-Oxododecanoyl-[acp] <=> (3R)-3-Hydroxydodecanoyl-[acyl-carrier protein]. (3R)-3-Hydroxydodecanoyl-[acyl-carrier protein] + NADP+ <=> 3-Oxododecanoyl-[acp] + NADPH + H+ (R04964, EC 1.1.1.100). Catalysed by 3-oxoacyl-[acyl-carrier protein] reductase: KORDIASMS9_00168, bacG, linC, fabG.
(19) (3R)-3-Hydroxydodecanoyl-[acyl-carrier protein] <=> trans-Dodec-2-enoyl-[acp]. (3R)-3-Hydroxydodecanoyl-[acyl-carrier protein] <=> trans-Dodec-2-enoyl-[acp] + H2O (R04965, EC 4.2.1.59). Catalysed by UDP-3-O-[3-hydroxymyristoyl] N-acetylglucosamine deacetylase / 3-hydroxyacyl-[acyl-carrier-protein] dehydratase: lpxC.
(20) trans-Dodec-2-enoyl-[acp] <=> Dodecanoyl-[acyl-carrier protein]. Dodecanoyl-[acyl-carrier protein] + NAD+ <=> trans-Dodec-2-enoyl-[acp] + NADH + H+ (R04724, EC 1.3.1.9). Catalysed by enoyl-[acyl-carrier protein] reductase I: fabI; enoyl-[acyl-carrier protein] reductase II: KORDIASMS9_02499. Alternatively: Dodecanoyl-[acyl-carrier protein] + NADP+ <=> trans-Dodec-2-enoyl-[acp] + NADPH + H+ (R04725, EC 1.3.1.10). Catalysed by enoyl-[acyl-carrier protein] reductase I: fabI.
(21) Dodecanoyl-[acyl-carrier protein] + Malonyl-[acyl-carrier protein] <=> 3-Oxotetradecanoyl-[acp]. Dodecanoyl-[acyl-carrier protein] + Malonyl-[acyl-carrier protein] <=> 3-Oxotetradecanoyl-[acp] + CO2 + Acyl-carrier protein (R04726, EC 2.3.1.179). Catalysed by 3-oxoacyl-[acyl-carrier-protein] synthase II: fabF.
(22) 3-Oxotetradecanoyl-[acp] <=> (3R)-3-Hydroxytetradecanoyl-[acyl-carrier protein]. (3R)-3-Hydroxytetradecanoyl-[acyl-carrier protein] + NADP+ <=> 3-Oxotetradecanoyl-[acp] + NADPH + H+ (R04566, EC 1.1.1.100). Catalysed by 3-oxoacyl-[acyl-carrier protein] reductase: KORDIASMS9_00168, bacG, linC, fabG.
(23) (3R)-3-Hydroxytetradecanoyl-[acyl-carrier protein] <=> trans-Tetradec-2-enoyl-[acp]. (3R)-3-Hydroxytetradecanoyl-[acyl-carrier protein] <=> trans-Tetradec-2-enoyl-[acp] + H2O (R04568, EC 4.2.1.59). Catalysed by UDP-3-O-[3-hydroxymyristoyl] N-acetylglucosamine deacetylase / 3-hydroxyacyl-[acyl-carrier-protein] dehydratase: lpxC.
(24) trans-Tetradec-2-enoyl-[acp] <=> Tetradecanoyl-[acp]. Tetradecanoyl-[acp] + NAD+ <=> trans-Tetradec-2-enoyl-[acp] + NADH + H+ (R04966, EC 1.3.1.9). Catalysed by enoyl-[acyl-carrier protein] reductase I: fabI; enoyl-[acyl-carrier protein] reductase II: KORDIASMS9_02499. Alternatively: Tetradecanoyl-[acp] + NADP+ <=> trans-Tetradec-2-enoyl-[acp] + NADPH + H+ (R04967, EC 1.3.1.10). Catalysed by enoyl-[acyl-carrier protein] reductase I: fabI.
(25) Tetradecanoyl-[acp] + Malonyl-[acyl-carrier protein] <=> 3-Oxohexadecanoyl-[acp]. Tetradecanoyl-[acp] + Malonyl-[acyl-carrier protein] <=> 3-Oxohexadecanoyl-[acp] + CO2 + Acyl-carrier protein (R04968, EC 2.3.1.179). Catalysed by 3-oxoacyl-[acyl-carrier-protein] synthase II: fabF.
(26) 3-Oxohexadecanoyl-[acp] <=> (3R)-3-Hydroxypalmitoyl-[acyl-carrier protein]. (3R)-3-Hydroxypalmitoyl-[acyl-carrier protein] + NADP+ <=> 3-Oxohexadecanoyl-[acp] + NADPH + H+ (R04543, EC 1.1.1.100). Catalysed by 3-oxoacyl-[acyl-carrier protein] reductase: KORDIASMS9_00168, bacG, linC, fabG.
(27) (3R)-3-Hydroxypalmitoyl-[acyl-carrier protein] <=> trans-Hexadec-2-enoyl-[acp]. (3R)-3-Hydroxypalmitoyl-[acyl-carrier protein] <=> trans-Hexadec-2-enoyl-[acp] + H2O (R04544, EC 4.2.1.59). Catalysed by UDP-3-O-[3-hydroxymyristoyl] N-acetylglucosamine deacetylase / 3-hydroxyacyl-[acyl-carrier-protein] dehydratase: lpxC.
(28) trans-Hexadec-2-enoyl-[acp] <=> Hexadecanoyl-[acp]. Hexadecanoyl-[acp] + NAD+ <=> trans-Hexadec-2-enoyl-[acp] + NADH + H+ (R04969, EC 1.3.1.9). Catalysed by enoyl-[acyl-carrier protein] reductase I: fabI; enoyl-[acyl-carrier protein] reductase II: KORDIASMS9_02499. Alternatively: Hexadecanoyl-[acp] + NADP+ <=> trans-Hexadec-2-enoyl-[acp] + NADPH + H+ (R04970, EC 1.3.1.10). Catalysed by enoyl-[acyl-carrier protein] reductase I: fabI.

Citrate cycle (TCA cycle, Krebs cycle) (module M00009, complete in this genome)
(1) Acetyl-CoA + Oxaloacetate <=> Citrate. Citrate + CoA <=> Acetyl-CoA + H2O + Oxaloacetate (R00351, EC 2.3.3.1). Catalysed by citrate synthase: gltA2 (KORDIASMS9_00038).
(2) Citrate <=> Isocitrate. Citrate <=> cis-Aconitate + H2O (R01325, EC 4.2.1.3). Catalysed by aconitate hydratase A / 2-methylisocitrate dehydratase: acn (KORDIASMS9_03811). Then: Isocitrate <=> cis-Aconitate + H2O (R01900, EC 4.2.1.3). Catalysed by aconitate hydratase A / 2-methylisocitrate dehydratase: acn. Alternatively: Citrate <=> Isocitrate (R01324, EC 4.2.1.3). Catalysed by aconitate hydratase A / 2-methylisocitrate dehydratase: acn.
(3) Isocitrate <=> 2-Oxoglutarate. Isocitrate + NADP+ <=> Oxalosuccinate + NADPH + H+ (R01899, EC 1.1.1.42). Catalysed by isocitrate dehydrogenase: icd (KORDIASMS9_00006), icd2 (KORDIASMS9_03154). Then: Oxalosuccinate <=> 2-Oxoglutarate + CO2 (R00268, EC 1.1.1.42). Catalysed by isocitrate dehydrogenase: icd, icd2. Alternatively: Isocitrate + NADP+ <=> 2-Oxoglutarate + CO2 + NADPH + H+ (R00267, EC 1.1.1.42). Catalysed by isocitrate dehydrogenase: icd, icd2.
(4) 2-Oxoglutarate + Enzyme N6-(lipoyl)lysine => [Dihydrolipoyllysine-residue succinyltransferase] S-succinyldihydrolipoyllysine. 2-Oxoglutarate + Thiamin diphosphate <=> 3-Carboxy-1-hydroxypropyl-ThPP + CO2 (R00621, EC 1.2.4.2). Catalysed by 2-oxoglutarate dehydrogenase E1 component: sucA (KORDIASMS9_01614). Then: 3-Carboxy-1-hydroxypropyl-ThPP + Enzyme N6-(lipoyl)lysine <=> [Dihydrolipoyllysine-residue succinyltransferase] S-succinyldihydrolipoyllysine + Thiamin diphosphate (R03316, EC 1.2.4.2). Catalysed by 2-oxoglutarate dehydrogenase E1 component: sucA. Alternatively: 2-Oxoglutarate + Enzyme N6-(lipoyl)lysine <=> [Dihydrolipoyllysine-residue succinyltransferase] S-succinyldihydrolipoyllysine + CO2 (R01700, EC 1.2.4.2). Catalysed by 2-oxoglutarate dehydrogenase E1 component: sucA.
(5) [Dihydrolipoyllysine-residue succinyltransferase] S-succinyldihydrolipoyllysine => Succinyl-CoA + Enzyme N6-(dihydrolipoyl)lysine. Succinyl-CoA + Enzyme N6-(dihydrolipoyl)lysine <=> CoA + [Dihydrolipoyllysine-residue succinyltransferase] S-succinyldihydrolipoyllysine (R02570, EC 2.3.1.61). Catalysed by 2-oxoglutarate dehydrogenase E2 component (dihydrolipoamide succinyltransferase): sucB (KORDIASMS9_01615), pdhC (KORDIASMS9_01972), aceF (KORDIASMS9_02437).
(6) Enzyme N6-(dihydrolipoyl)lysine <=> Enzyme N6-(lipoyl)lysine. Enzyme N6-(dihydrolipoyl)lysine + NAD+ <=> Enzyme N6-(lipoyl)lysine + NADH + H+ (R07618, EC 1.8.1.4). Catalysed by dihydrolipoyl dehydrogenase: KORDIASMS9_03088, lpdC (KORDIASMS9_04341).
(7) Succinyl-CoA <=> Succinate. ATP + Succinate + CoA <=> ADP + Orthophosphate + Succinyl-CoA (R00405, EC 6.2.1.5). Catalysed by succinyl-CoA synthetase alpha subunit: sucD (KORDIASMS9_03473); succinyl-CoA synthetase beta subunit: sucC (KORDIASMS9_02512).
(8) Succinate <=> Fumarate. Quinone + Succinate <=> Hydroquinone + Fumarate (R02164, EC 1.3.5.1). Catalysed by succinate dehydrogenase flavoprotein subunit: frdA (KORDIASMS9_01557); succinate dehydrogenase iron-sulfur subunit: frdB (KORDIASMS9_01558); succinate dehydrogenase cytochrome b subunit: KORDIASMS9_01556.
(9) Fumarate <=> (S)-Malate. (S)-Malate <=> Fumarate + H2O (R01082, EC 4.2.1.2). Catalysed by fumarate hydratase, class II: fumC (KORDIASMS9_02799).
(10) (S)-Malate <=> Oxaloacetate. (S)-Malate + NAD+ <=> Oxaloacetate + NADH + H+ (R00342, EC 1.1.1.37). Catalysed by malate dehydrogenase: mdh (KORDIASMS9_04583).

Valine/isoleucine biosynthesis, pyruvate => valine / 2-oxobutanoate => isoleucine (module M00019, complete in this genome)
(1) Pyruvate <=> (S)-2-Acetolactate. (S)-2-Acetolactate + CO2 <=> 2 Pyruvate (R00226, EC 2.2.1.6). Catalysed by acetolactate synthase I/II/III large subunit: ilvB (KORDIASMS9_00903); acetolactate synthase I/III small subunit: ilvH (KORDIASMS9_00902).
(2) (S)-2-Acetolactate <=> 3-Hydroxy-3-methyl-2-oxobutanoic acid (R05071, EC 1.1.1.86). Catalysed by ketol-acid reductoisomerase: ilvC (KORDIASMS9_00901).
(3) 3-Hydroxy-3-methyl-2-oxobutanoic acid => (R)-2,3-Dihydroxy-3-methylbutanoate. (R)-2,3-Dihydroxy-3-methylbutanoate + NADP+ <=> 3-Hydroxy-3-methyl-2-oxobutanoic acid + NADPH + H+ (R04440, EC 1.1.1.86). Catalysed by ketol-acid reductoisomerase: ilvC.
* Alternative to steps 2-3: (S)-2-Acetolactate => (R)-2,3-Dihydroxy-3-methylbutanoate. (R)-2,3-Dihydroxy-3-methylbutanoate + NADP+ <=> (S)-2-Acetolactate + NADPH + H+ (R04439, EC 1.1.1.86). Catalysed by ketol-acid reductoisomerase: ilvC.
(4) (R)-2,3-Dihydroxy-3-methylbutanoate <=> 3-Methyl-2-oxobutanoic acid. (R)-2,3-Dihydroxy-3-methylbutanoate <=> 3-Methyl-2-oxobutanoic acid + H2O (R04441, EC 4.2.1.9). Catalysed by dihydroxy-acid dehydratase: ilvD (KORDIASMS9_00904).
(5) 3-Methyl-2-oxobutanoic acid <=> L-Valine. L-Valine + 2-Oxoglutarate <=> 3-Methyl-2-oxobutanoic acid + L-Glutamate (R01214, EC 2.6.1.42). Catalysed by branched-chain amino acid aminotransferase: ilvE (KORDIASMS9_00905), ilvK (KORDIASMS9_01973), dat (KORDIASMS9_02843), ilvE (KORDIASMS9_04438).
(6) New starting compound: 2-Oxobutanoate <=> (S)-2-Aceto-2-hydroxybutanoate. Pyruvate + 2-Oxobutanoate <=> (S)-2-Aceto-2-hydroxybutanoate + CO2 (R08648, EC 2.2.1.6). Catalysed by acetolactate synthase I/II/III large subunit: ilvB; acetolactate synthase I/III small subunit: ilvH.
(7) (S)-2-Aceto-2-hydroxybutanoate <=> (R)-3-Hydroxy-3-methyl-2-oxopentanoate (R05069, EC 1.1.1.86). Catalysed by ketol-acid reductoisomerase: ilvC.
(8) (R)-3-Hydroxy-3-methyl-2-oxopentanoate => (R)-2,3-Dihydroxy-3-methylpentanoate. (R)-2,3-Dihydroxy-3-methylpentanoate + NADP+ <=> (R)-3-Hydroxy-3-methyl-2-oxopentanoate + NADPH + H+ (R05068, EC 1.1.1.86). Catalysed by ketol-acid reductoisomerase: ilvC.
(9) (R)-2,3-Dihydroxy-3-methylpentanoate <=> (S)-3-Methyl-2-oxopentanoic acid. (R)-2,3-Dihydroxy-3-methylpentanoate <=> (S)-3-Methyl-2-oxopentanoic acid + H2O (R05070, EC 4.2.1.9). Catalysed by dihydroxy-acid dehydratase: ilvD.
(10) (S)-3-Methyl-2-oxopentanoic acid <=> L-Isoleucine. L-Isoleucine + 2-Oxoglutarate <=> (S)-3-Methyl-2-oxopentanoic acid + L-Glutamate (R02199, EC 2.6.1.42). Catalysed by branched-chain amino acid aminotransferase: ilvE, ilvK, dat.

De novo purine biosynthesis, PRPP + glutamine => IMP (module M00048, complete in this genome)
(1) 5-Phospho-alpha-D-ribose 1-diphosphate + L-Glutamine <=> 5-Phosphoribosylamine. 5-Phosphoribosylamine + Diphosphate + L-Glutamate <=> L-Glutamine + 5-Phospho-alpha-D-ribose 1-diphosphate + H2O (R01072, EC 2.4.2.14). Catalysed by amidophosphoribosyltransferase: purF (KORDIASMS9_00999).
(2) 5-Phosphoribosylamine <=> 5'-Phosphoribosylglycinamide. ATP + 5-Phosphoribosylamine + Glycine <=> ADP + Orthophosphate + 5'-Phosphoribosylglycinamide (R04144, EC 6.3.4.13). Catalysed by phosphoribosylamine---glycine ligase: purD (KORDIASMS9_01210).
(3) 5'-Phosphoribosylglycinamide <=> 5'-Phosphoribosyl-N-formylglycinamide. 10-Formyltetrahydrofolate + 5'-Phosphoribosylglycinamide <=> Tetrahydrofolate + 5'-Phosphoribosyl-N-formylglycinamide (R04325, EC 2.1.2.2). Catalysed by phosphoribosylglycinamide formyltransferase 1: purN (KORDIASMS9_00995).
(4) 5'-Phosphoribosyl-N-formylglycinamide <=> 2-(Formamido)-N1-(5'-phosphoribosyl)acetamidine. ATP + 5'-Phosphoribosyl-N-formylglycinamide + L-Glutamine + H2O <=> ADP + Orthophosphate + 2-(Formamido)-N1-(5'-phosphoribosyl)acetamidine + L-Glutamate (R04463, EC 6.3.5.3). Catalysed by phosphoribosylformylglycinamidine synthase: purL (KORDIASMS9_02796).
(5) 2-(Formamido)-N1-(5'-phosphoribosyl)acetamidine <=> Aminoimidazole ribotide. ATP + 2-(Formamido)-N1-(5'-phosphoribosyl)acetamidine <=> ADP + Orthophosphate + Aminoimidazole ribotide (R04208, EC 6.3.3.1). Catalysed by phosphoribosylformylglycinamidine cyclo-ligase: purM (KORDIASMS9_04499).
(6) Aminoimidazole ribotide <=> 5-Carboxyamino-1-(5-phospho-D-ribosyl)imidazole. ATP + Aminoimidazole ribotide + HCO3- <=> ADP + Orthophosphate + 5-Carboxyamino-1-(5-phospho-D-ribosyl)imidazole (R07404, EC 6.3.4.18). Catalysed by 5-(carboxyamino)imidazole ribonucleotide synthase: purK (KORDIASMS9_00125).
(7) 5-Carboxyamino-1-(5-phospho-D-ribosyl)imidazole <=> 1-(5-Phospho-D-ribosyl)-5-amino-4-imidazolecarboxylate (R07405, EC 5.4.99.18). Catalysed by 5-(carboxyamino)imidazole ribonucleotide mutase: purE (KORDIASMS9_00126).
(8) 1-(5-Phospho-D-ribosyl)-5-amino-4-imidazolecarboxylate <=> 1-(5'-Phosphoribosyl)-5-amino-4-(N-succinocarboxamide)-imidazole. ATP + 1-(5-Phospho-D-ribosyl)-5-amino-4-imidazolecarboxylate + L-Aspartate <=> ADP + Orthophosphate + 1-(5'-Phosphoribosyl)-5-amino-4-(N-succinocarboxamide)-imidazole (R04591, EC 6.3.2.6). Catalysed by phosphoribosylaminoimidazole-succinocarboxamide synthase: purC (KORDIASMS9_03324).
(9) 1-(5'-Phosphoribosyl)-5-amino-4-(N-succinocarboxamide)-imidazole <=> 1-(5'-Phosphoribosyl)-5-amino-4-imidazolecarboxamide. 1-(5'-Phosphoribosyl)-5-amino-4-(N-succinocarboxamide)-imidazole <=> Fumarate + 1-(5'-Phosphoribosyl)-5-amino-4-imidazolecarboxamide (R04559, EC 4.3.2.2). Catalysed by adenylosuccinate lyase: purB (KORDIASMS9_04000).
(10) 1-(5'-Phosphoribosyl)-5-amino-4-imidazolecarboxamide <=> 1-(5'-Phosphoribosyl)-5-formamido-4-imidazolecarboxamide. 10-Formyltetrahydrofolate + 1-(5'-Phosphoribosyl)-5-amino-4-imidazolecarboxamide <=> Tetrahydrofolate + 1-(5'-Phosphoribosyl)-5-formamido-4-imidazolecarboxamide (R04560, EC 2.1.2.3). Catalysed by phosphoribosylaminoimidazolecarboxamide formyltransferase / IMP cyclohydrolase: purH (KORDIASMS9_00458).
(11) 1-(5'-Phosphoribosyl)-5-formamido-4-imidazolecarboxamide <=> IMP. IMP + H2O <=> 1-(5'-Phosphoribosyl)-5-formamido-4-imidazolecarboxamide (R01127, EC 3.5.4.10). Catalysed by phosphoribosylaminoimidazolecarboxamide formyltransferase / IMP cyclohydrolase: purH.

Heme biosynthesis, plants and bacteria, glutamate => heme (module M00121, complete in this genome)
(1) L-Glutamate <=> L-Glutamyl-tRNA(Glu). tRNA(Glu) + L-Glutamate + ATP <=> L-Glutamyl-tRNA(Glu) + Diphosphate + AMP (R05578, EC 6.1.1.17). Catalysed by glutamyl-tRNA synthetase: gltX (KORDIASMS9_01135).
(2) L-Glutamyl-tRNA(Glu) <=> (S)-4-Amino-5-oxopentanoate. L-Glutamyl-tRNA(Glu) + NADPH + H+ <=> (S)-4-Amino-5-oxopentanoate + tRNA(Glu) + NADP+ (R04109, EC 1.2.1.70). Catalysed by glutamyl-tRNA reductase: hemA (KORDIASMS9_01339).
(3) (S)-4-Amino-5-oxopentanoate <=> 5-Aminolevulinate. 5-Aminolevulinate <=> (S)-4-Amino-5-oxopentanoate (R02272, EC 5.4.3.8). Catalysed by glutamate-1-semialdehyde 2,1-aminomutase: hemL (KORDIASMS9_01986).
(4) 5-Aminolevulinate <=> Porphobilinogen. 2 5-Aminolevulinate <=> Porphobilinogen + 2 H2O (R00036, EC 4.2.1.24). Catalysed by porphobilinogen synthase: hemB (KORDIASMS9_01325).
(5) Porphobilinogen <=> Hydroxymethylbilane. 4 Porphobilinogen + H2O <=> Hydroxymethylbilane + 4 Ammonia (R00084, EC 2.5.1.61). Catalysed by hydroxymethylbilane synthase: hemC (KORDIASMS9_01338).
(6) Hydroxymethylbilane <=> Uroporphyrinogen III. Hydroxymethylbilane <=> Uroporphyrinogen III + H2O (R03165, EC 4.2.1.75). Catalysed by uroporphyrinogen-III synthase: KORDIASMS9_00629.
(7) Uroporphyrinogen III <=> Coproporphyrinogen III. Uroporphyrinogen III <=> Coproporphyrinogen III + 4 CO2 (R03197, EC 4.1.1.37). Catalysed by uroporphyrinogen decarboxylase: hemE (KORDIASMS9_01335).
(8) Coproporphyrinogen III <=> Protoporphyrinogen IX. Coproporphyrinogen III + Oxygen <=> Protoporphyrinogen IX + 2 CO2 + 2 H2O (R03220, EC 1.3.3.3). Catalysed by coproporphyrinogen III oxidase: hemF (KORDIASMS9_01330). Alternatively: Coproporphyrinogen III + 2 S-Adenosyl-L-methionine <=> Protoporphyrinogen IX + 2 CO2 + 2 L-Methionine + 2 5'-Deoxyadenosine (R06895, EC 1.3.98.3). Catalysed by oxygen-independent coproporphyrinogen III oxidase: hemN (KORDIASMS9_00772).
(9) Protoporphyrinogen IX <=> Protoporphyrin. Protoporphyrinogen IX + 3 Acceptor <=> Protoporphyrin + 3 Reduced acceptor (R12605, EC 1.3.99.-). Catalysed by protoporphyrinogen IX oxidase: KORDIASMS9_01346.
(10) Protoporphyrin <=> Heme. Protoporphyrin + Fe2+ <=> Heme + 2 H+ (R00310, EC 4.98.1.1). Catalysed by protoporphyrin/coproporphyrin ferrochelatase: hemH (KORDIASMS9_01343).

Histidine biosynthesis, PRPP => histidine (module M00026, complete in this genome)
(1) 5-Phospho-alpha-D-ribose 1-diphosphate <=> 1-(5-Phospho-D-ribosyl)-ATP. 1-(5-Phospho-D-ribosyl)-ATP + Diphosphate <=> ATP + 5-Phospho-alpha-D-ribose 1-diphosphate (R01071, EC 2.4.2.17). Catalysed by ATP phosphoribosyltransferase: hisG (KORDIASMS9_03483).
(2) 1-(5-Phospho-D-ribosyl)-ATP <=> Phosphoribosyl-AMP. 1-(5-Phospho-D-ribosyl)-ATP + H2O <=> Phosphoribosyl-AMP + Diphosphate (R04035, EC 3.6.1.31). Catalysed by phosphoribosyl-AMP cyclohydrolase / phosphoribosyl-ATP pyrophosphohydrolase: hisI (KORDIASMS9_03490).
(3) Phosphoribosyl-AMP <=> 5-(5-Phospho-D-ribosylaminoformimino)-1-(5-phosphoribosyl)-imidazole-4-carboxamide. Phosphoribosyl-AMP + H2O <=> 5-(5-Phospho-D-ribosylaminoformimino)-1-(5-phosphoribosyl)-imidazole-4-carboxamide (R04037, EC 3.5.4.19). Catalysed by phosphoribosyl-AMP cyclohydrolase / phosphoribosyl-ATP pyrophosphohydrolase: hisI.
(4) 5-(5-Phospho-D-ribosylaminoformimino)-1-(5-phosphoribosyl)-imidazole-4-carboxamide <=> N-(5'-Phospho-D-1'-ribulosylformimino)-5-amino-1-(5''-phospho-D-ribosyl)-4-imidazolecarboxamide (R04640, EC 5.3.1.16). Catalysed by phosphoribosylformimino-5-aminoimidazole carboxamide ribotide isomerase: hisA (KORDIASMS9_03488).
(5) N-(5'-Phospho-D-1'-ribulosylformimino)-5-amino-1-(5''-phospho-D-ribosyl)-4-imidazolecarboxamide <=> D-erythro-1-(Imidazol-4-yl)glycerol 3-phosphate. N-(5'-Phospho-D-1'-ribulosylformimino)-5-amino-1-(5''-phospho-D-ribosyl)-4-imidazolecarboxamide + L-Glutamine <=> D-erythro-1-(Imidazol-4-yl)glycerol 3-phosphate + 1-(5'-Phosphoribosyl)-5-amino-4-imidazolecarboxamide + L-Glutamate (R04558, EC 4.3.2.10). Catalysed by imidazole glycerol-phosphate synthase subunit HisF: hisF (KORDIASMS9_03489); imidazole glycerol-phosphate synthase subunit HisH: hisH (KORDIASMS9_03487).
(6) D-erythro-1-(Imidazol-4-yl)glycerol 3-phosphate <=> 3-(Imidazol-4-yl)-2-oxopropyl phosphate. D-erythro-1-(Imidazol-4-yl)glycerol 3-phosphate <=> 3-(Imidazol-4-yl)-2-oxopropyl phosphate + H2O (R03457, EC 4.2.1.19). Catalysed by imidazoleglycerol-phosphate dehydratase / histidinol-phosphatase: hisB (KORDIASMS9_03486).
(7) 3-(Imidazol-4-yl)-2-oxopropyl phosphate <=> L-Histidinol phosphate. L-Histidinol phosphate + 2-Oxoglutarate <=> 3-(Imidazol-4-yl)-2-oxopropyl phosphate + L-Glutamate (R03243, EC 2.6.1.9). Catalysed by histidinol-phosphate aminotransferase: hisC (KORDIASMS9_03485).
(8) L-Histidinol phosphate <=> L-Histidinol. L-Histidinol phosphate + H2O <=> L-Histidinol + Orthophosphate (R03013, EC 3.1.3.15). Catalysed by imidazoleglycerol-phosphate dehydratase / histidinol-phosphatase: hisB.
(9) L-Histidinol <=> L-Histidinal. L-Histidinol + NAD+ <=> L-Histidinal + NADH + H+ (R03012, EC 1.1.1.23). Catalysed by histidinol dehydrogenase: hisD (KORDIASMS9_03484).
(10) L-Histidinal <=> L-Histidine. L-Histidinal + H2O + NAD+ <=> L-Histidine + NADH + H+ (R01163, EC 1.1.1.23). Catalysed by histidinol dehydrogenase: hisD.

Glycolysis (Embden-Meyerhof pathway), glucose => pyruvate (module M00001, complete in this genome)
(1) alpha-D-Glucose <=> alpha-D-Glucose 6-phosphate. ATP + alpha-D-Glucose <=> ADP + alpha-D-Glucose 6-phosphate (R01786, EC 2.7.1.2). Catalysed by glucokinase: glkA (KORDIASMS9_02978).
(2) alpha-D-Glucose 6-phosphate <=> D-Fructose 6-phosphate (R13199, EC 5.3.1.9). Catalysed by glucose-6-phosphate isomerase: pgi (KORDIASMS9_00866).
(3) D-Fructose 6-phosphate <=> D-Fructose 1,6-bisphosphate. ATP + D-Fructose 6-phosphate <=> ADP + D-Fructose 1,6-bisphosphate (R00756, EC 2.7.1.11). Catalysed by 6-phosphofructokinase 1: pfkA (KORDIASMS9_04172).
(4) D-Fructose 1,6-bisphosphate <=> Glycerone phosphate + D-Glyceraldehyde 3-phosphate (R01068, EC 4.1.2.13). Catalysed by fructose-bisphosphate aldolase, class II: fbaA (KORDIASMS9_02130).
(5) Glycerone phosphate <=> D-Glyceraldehyde 3-phosphate. D-Glyceraldehyde 3-phosphate <=> Glycerone phosphate (R01015, EC 5.3.1.1). Catalysed by triosephosphate isomerase (TIM): tpiA (KORDIASMS9_04549).
(6) D-Glyceraldehyde 3-phosphate <=> 3-Phospho-D-glyceroyl phosphate. D-Glyceraldehyde 3-phosphate + Orthophosphate + NAD+ <=> 3-Phospho-D-glyceroyl phosphate + NADH + H+ (R01061, EC 1.2.1.12). Catalysed by glyceraldehyde 3-phosphate dehydrogenase (phosphorylating): gap (KORDIASMS9_02268), gap2 (KORDIASMS9_03159), gapA (KORDIASMS9_04171).
(7) 3-Phospho-D-glyceroyl phosphate <=> 3-Phospho-D-glycerate. ATP + 3-Phospho-D-glycerate <=> ADP + 3-Phospho-D-glyceroyl phosphate (R01512, EC 2.7.2.3). Catalysed by phosphoglycerate kinase: pgk (KORDIASMS9_01158).
(8) 3-Phospho-D-glycerate <=> 2-Phospho-D-glycerate. 2-Phospho-D-glycerate <=> 3-Phospho-D-glycerate (R01518, EC 5.4.2.12). Catalysed by 2,3-bisphosphoglycerate-independent phosphoglycerate mutase: gpmI (KORDIASMS9_02174).
(9) 2-Phospho-D-glycerate <=> Phosphoenolpyruvate. 2-Phospho-D-glycerate <=> Phosphoenolpyruvate + H2O (R00658, EC 4.2.1.11). Catalysed by enolase 1/2/3: eno (KORDIASMS9_00044).
(10) Phosphoenolpyruvate <=> Pyruvate. ATP + Pyruvate <=> ADP + Phosphoenolpyruvate (R00200, EC 2.7.1.40). Catalysed by pyruvate kinase: pyk (KORDIASMS9_00990).

Lysine biosynthesis, DAP aminotransferase pathway, aspartate => lysine (module M00527, complete in this genome)
(1) L-Aspartate <=> 4-Phospho-L-aspartate. ATP + L-Aspartate <=> ADP + 4-Phospho-L-aspartate (R00480, EC 2.7.2.4). Catalysed by aspartate kinase: lysC (KORDIASMS9_00737); bifunctional aspartokinase / homoserine dehydrogenase 1: thrA (KORDIASMS9_01964), thrA (KORDIASMS9_04257).
(2) 4-Phospho-L-aspartate <=> L-Aspartate 4-semialdehyde. L-Aspartate 4-semialdehyde + Orthophosphate + NADP+ <=> 4-Phospho-L-aspartate + NADPH + H+ (R02291, EC 1.2.1.11). Catalysed by aspartate-semialdehyde dehydrogenase: asd (KORDIASMS9_01051).
